AGORA2 Erysipelothrix rhusiopathiae str Fujisawa: Citric acid cycle
Organism: Erysipelothrix rhusiopathiae str Fujisawa
4 reactions and 4 genes.

1. Citrate Lyase, EC 4.1.3.6
   Citrate -> Acetate + Oxaloacetate  (cytosol)
   Genes: ERH_RS03825 or ERH_RS03830 or ERH_RS03820

2. fumarate reductase, EC 1.3.99.1
   2-Demethylmenaquinol 8 + Fumarate -> 2-Demethylmenaquinone 8 + Succinate  (cytosol)

3. fumarate reductase, EC 1.3.99.1
   Fumarate + Ubiquinol-8 -> Ubiquinone-8 + Succinate  (cytosol)

4. Fumarase, EC 4.2.1.2
   Fumarate + H2O <-> L-malate  (cytosol)
   Genes: ERH_RS03715

Genes: ERH_RS03825, ERH_RS03830, ERH_RS03820, ERH_RS03715